1798.4 (emmamglass/ProbioticsAndWomensHealth): Vitamin B6 metabolism
Organism: Mycobacterium triviale
9 reactions and 5 genes.
The model file names no subsystems; reactions are grouped by the subsystem or pathway that their identifiers have in BiGG, VMH, KEGG or MetaCyc, so a group may be only a fragment of its pathway.
The model names genes by KEGG entries, such as mkr:MKOR_38180. These are probably homologs, not this organism's own genes.

- 4-(Phosphonooxy)-threonine + 2-Oxoglutarate <=> 2-Oxo-3-hydroxy-4-phosphobutanoate + L-Glutamate in the cytosol. O-Phospho-4-hydroxy-L-threonine:2-oxoglutarate aminotransferase (EC 2.6.1.52), encoded by mkr:MKOR_38180.
- Pyridoxine phosphate + O2 => Pyridoxal phosphate + H2O2 in the cytosol. 1.4.3.5 (Plastidal), encoded by mxe:MYXE_11910.
- Pyridoxamine phosphate + H2O + O2 => NH3 + Pyridoxal phosphate + H2O2 in the cytosol. 1.4.3.5 (Plastidal), encoded by mxe:MYXE_11910.
- Pyridoxol + O2 => Pyridoxal + H2O2 in the cytosol. Pyridoxine:oxygen oxidoreductase (deaminating) (EC 1.1.3.12, 1.4.3.5), encoded by mxe:MYXE_11910.
- NADP + Pyridoxol <=> NADPH + H+ + Pyridoxal in the cytosol. PYRIDOXINE-4-DEHYDROGENASE-RXN (EC 1.1.1.65), encoded by bur:Bcep18194_B2855.
- PM + H2O + O2 => NH3 + H2O2 + Pyridoxal in the cytosol. Pyridoxamine:oxygen oxidoreductase (deaminating) (EC 1.4.3.5), encoded by mxe:MYXE_11910.
- H2O + 4-(Phosphonooxy)-threonine => 4-Hydroxy-L-threonine + Phosphate in the cytosol. O-Phospho-4-hydroxy-L-threonine phospho-lyase (adding water) (EC 4.2.3.1), encoded by mkr:MKOR_01410.
- NAD + 4-(Phosphonooxy)-threonine <=> 2-Amino-3-oxo-4-phosphonooxybutyrate + NADH + H+ in the cytosol. NAD-dependent threonine 4-phosphate dehydrogenase (EC 1.1.1.262), encoded by rhj:HZY79_12550.
- H+ + 2-Amino-3-oxo-4-phosphonooxybutyrate => 3-Amino-2-oxopropyl phosphate + CO2 in the cytosol. rxn05116, encoded by rhj:HZY79_12550.